# Cardiolipin Biosynthesis CL(i-12:0/14:0/18:2(9Z,11Z)/i-22:0) (SMP0309976)

Organism: Mus musculus
Category: Metabolite Pathway / Metabolic

## Summary
Cardiolipin (CL) is an important component of the inner mitochondrial membrane where it constitutes about 20% of the total lipid composition. It is essential for the optimal function of numerous enzymes that are involved in mitochondrial energy metabolism (Wikipedia). Cardiolipin biosynthesis occurs mainly in the mitochondria, but there also exists an alternative synthesis route for CDP-diacylglycerol that takes place in the endoplasmic reticulum. This second route may supplement this pathway. All membrane-localized enzymes are coloured dark green in the image. First, dihydroxyacetone phosphate (or glycerone phosphate) from glycolysis is used by the cytosolic enzyme glycerol-3-phosphate dehydrogenase [NAD(+)] to synthesize sn-glycerol 3-phosphate. Second, the mitochondrial outer membrane enzyme glycerol-3-phosphate acyltransferase esterifies an acyl-group to the sn-1 position of sn-glycerol 3-phosphate to form 1-acyl-sn-glycerol 3-phosphate (lysophosphatidic acid or LPA). Third, the enzyme 1-acyl-sn-glycerol-3-phosphate acyltransferase converts LPA into phosphatidic acid (PA or 1,2-diacyl-sn-glycerol 3-phosphate) by esterifying an acyl-group to the sn-2 position of the glycerol backbone. PA is then transferred to the inner mitochondrial membrane to continue cardiolipin synthesis. Fourth, magnesium-dependent phosphatidate cytidylyltransferase catalyzes the conversion of PA into CDP-diacylglycerol. Fifth, CDP-diacylglycerol--glycerol-3-phosphate 3-phosphatidyltransferase synthesizes phosphatidylglycerophosphate (PGP). Sixth, phosphatidylglycerophosphatase and protein-tyrosine phosphatase dephosphorylates PGP to form phosphatidylglycerol (PG). Last, cardiolipin synthase catalyzes the synthesis of cardiolipin by transferring a phosphatidyl group from a second CDP-diacylglycerol to PG. It requires a divalent metal cation cofactor.

## References
PMID 3027100, PMID 3755721, PMID 3015943, PMID 1721057, PMID 16682971, PMID 16141072